KBase model GCF_000018325.1: Terpenoid backbone biosynthesis
Organism: Alkaliphilus oremlandii OhILAs
12 reactions and 9 genes.
The model file names no subsystems; reactions are grouped by the subsystem or pathway that their identifiers have in BiGG, VMH, KEGG or MetaCyc, so a group may be only a fragment of its pathway.

1. dimethyallyl diphosphate:NADP+ oxidoreductase (rxn04996_c0), EC 1.17.1.2
   NADPH + H+ + 1-Hydroxy-2-methyl-2-butenyl 4-diphosphate → H2O + NADP + DMAPP  (cytosol)
   Genes: CLOS_RS08035

2. Dimethylallyl-diphosphate:isopentenyl-diphosphate (rxn01213_c0), EC 2.5.1.1
   Isopentenyldiphosphate + DMAPP → PPi + H+ + Geranyldiphosphate  (cytosol)
   Genes: CLOS_RS08270

3. Geranyl-diphosphate:isopentenyl-diphosphate geranyltrans-transferase (rxn01466_c0), EC 2.5.1.10
   Isopentenyldiphosphate + Geranyldiphosphate → PPi + H+ + Farnesyldiphosphate  (cytosol)
   Genes: CLOS_RS08270

4. trans,trans-Farnesyl-diphosphate:isopentenyl-diphosphate farnesyltranstransferase (rxn01486_c0), EC 2.5.1.29
   Isopentenyldiphosphate + Farnesyldiphosphate → PPi + H+ + Geranylgeranyl diphosphate  (cytosol)
   Genes: CLOS_RS09075

5. Undecaprenyl diphosphate synthase (rxn09345_c0), EC 2.5.1.31
   8 Isopentenyldiphosphate + Farnesyldiphosphate ⇌ 8 PPi + 8 H+ + Bactoprenyl diphosphate  (cytosol)
   Genes: CLOS_RS14120 and CLOS_RS07810

6. 1-Deoxy-D-xylulose-5-phosphate isomeroreductase (rxn03958_c0), EC 1.1.1.267
   NADP + 2-C-methyl-D-erythritol4-phosphate ⇌ NADPH + H+ + 1-deoxy-D-xylulose5-phosphate  (cytosol)
   Genes: CLOS_RS07820

7. 1-hydroxy-2-methyl-2-(E)-butenyl 4-diphosphate reductase (dmpp) (rxn08352_c0), EC 1.17.1.2
   NADH + H+ + 1-Hydroxy-2-methyl-2-butenyl 4-diphosphate → H2O + NAD + DMAPP  (cytosol)
   Genes: CLOS_RS08035

8. isopentenyl-diphosphate:NAD+ oxidoreductase (rxn08756_c0), EC 1.17.1.2
   NADH + H+ + 1-Hydroxy-2-methyl-2-butenyl 4-diphosphate → H2O + NAD + Isopentenyldiphosphate  (cytosol)
   Genes: CLOS_RS08035

9. CTP: 2-C-Methyl-D-erythritol 4-phosphate cytidylyltransferase (rxn03907_c0), EC 2.7.7.60
   CTP + 2-C-methyl-D-erythritol4-phosphate ⇌ PPi + 4--cytidine5-diphospho-2-C-methyl-D-erythritol  (cytosol)
   Genes: CLOS_RS02410

10. ATP:4-(Cytidine 5'-diphospho)-2-C-methyl-D-erythritol 2-phosphotransferase (rxn03908_c0), EC 2.7.1.148
   ATP + 4--cytidine5-diphospho-2-C-methyl-D-erythritol ⇌ ADP + H+ + 2-phospho-4--cytidine5-diphospho-2-C-methyl-D-erythritol  (cytosol)
   Genes: CLOS_RS01500

11. 2-Phospho-4-(cytidine 5'-diphospho)-2-C-methyl-D-erythritol CMP-lyase (cyclizing) (rxn03910_c0), EC 4.6.1.12
   2-phospho-4--cytidine5-diphospho-2-C-methyl-D-erythritol ⇌ CMP + 2-C-methyl-D-erythritol2-4-cyclodiphosphate  (cytosol)
   Genes: CLOS_RS02415

12. isopentenyl-diphosphate:NAD(P)+ oxidoreductase (rxn04113_c0), EC 1.17.1.2
   NADPH + H+ + 1-Hydroxy-2-methyl-2-butenyl 4-diphosphate → H2O + NADP + Isopentenyldiphosphate  (cytosol)
   Genes: CLOS_RS08035

Genes: CLOS_RS08035, CLOS_RS09075, CLOS_RS07820, CLOS_RS02415, CLOS_RS01500, CLOS_RS02410, CLOS_RS08270, CLOS_RS14120, CLOS_RS07810